One subsystem of 2702.190 (emmamglass/Gardnerella_Pangenome), a genome-scale metabolic model of Gardnerella vaginalis: 4 reactions and 1 gene.
The model file names no subsystems; reactions are grouped by the subsystem or pathway that their identifiers have in BiGG, VMH, KEGG or MetaCyc, so a group may be only a fragment of its pathway.
Gene identifiers with a prefix, such as lmoi:VV02_08280, appear to be sequence matches in KEGG and can belong to other species.

1. 4-isopropenyl-7-methyloxepan-2-one lactonohydrolase, EC 3.1.1.83
   (4S,7R)-4-Isopropenyl-7-methyl-2-oxo-oxepanone + H2O -> (3S)-6-Hydroxy-3-isopropenyl-heptanoate + H+  (cytosol)
   Genes: lmoi:VV02_08280

2. Monoterpene Epsilon-Lactone Hydrolase, EC 3.1.1.83
   (3S,6S)-6-Isopropenyl-3-methyl-2-oxo-oxepanone -> (5S)-6-Hydroxy-5-isopropenyl-2-methylhexanoate  (cytosol)
   Genes: lmoi:VV02_08280

3. Monoterpene Epsilon-Lactone Hydrolase, EC 3.1.1.83
   (4R,7R)-4-Isopropenyl-7-methyl-2-oxo-oxepanone -> (3R)-6-Hydroxy-3-isopropenyl-heptanoate  (cytosol)
   Genes: lmoi:VV02_08280

4. Isopropenylmethyloxepan-2-One Lactonohydrolase, EC 3.1.1.83
   (3S,6R)-6-Isopropenyl-3-methyl-2-oxo-oxepanone -> (5R)-6-Hydroxy-5-isopropenyl-2-methylhexanoate  (cytosol)
   Genes: lmoi:VV02_08280

Subsystem: Limonene and pinene degradation